Path2Models BMID000000140524: Pyruvate metabolism
Organism: Chitinophaga pinensis (strain ATCC 43595 / DSM 2588 / NCIB 11800 / UQM 2034)
42 reactions and 67 genes.
The model assigns no subsystems; reactions are grouped by the KEGG pathway of their KEGG reaction, so a group may be only a fragment of its pathway. Arrows are two-way because the pipeline did not curate directions.

reaction | equation | compartment | EC | gene rule | PMID
MNXR341_i: Acetyl-CoA:acetyl-CoA C-acetyltransferase | CoA + acetoacetyl-CoA(4-) ⇌ 2 acetyl-CoA(4-) | intracellular | 2.3.1.16, 2.3.1.9 | Cpin_6443 | -
MNXR15075_i: acetyl-CoA:enzyme N6-(dihydrolipoyl)lysine S-acetyltransferase | dihydrolipoylprotein + acetyl-CoA(4-) ⇌ CoA + [Dihydrolipoyllysine-residue acetyltransferase] S-acetyldihydrolipoyllysine | intracellular | 2.3.1.12 | Cpin_7085 or Cpin_5455 or Cpin_6263 or Cpin_6441 or Cpin_7124 | -
MNXR59470_i: R03270 | H(+) + [Dihydrolipoyllysine-residue acetyltransferase] S-acetyldihydrolipoyllysine + Thiamine diphosphate ⇌ 2-Hydroxyethyl-ThPP + Enzyme N6-(lipoyl)lysine | intracellular | 1.2.4.1 | Cpin_5455 or Cpin_6441 or Cpin_6263 or Cpin_7085 or Cpin_7124 | -
MNXR59103_i: pyruvate:thiamin diphosphate acetaldehydetransferase (decarboxylating) | H(+) + H(+) + pyruvate + Thiamine diphosphate ⇌ CO(2) + 2-Hydroxyethyl-ThPP | intracellular | 1.2.4.1, 2.2.1.6, 4.1.1.1 | Cpin_5455 or Cpin_6441 or Cpin_1921 or Cpin_1922 or Cpin_6128 or Cpin_6263 or Cpin_7085 or Cpin_7124 or MetaCyc_GHYR_5535_MONOMER | -
MNXR4383_i: ATP:oxaloacetate carboxy-lyase (transphosphorylating;phosphoenolpyruvate-forming) | CO(2) + ADP + phosphoenolpyruvate ⇌ ATP + oxaloacetate | intracellular | 4.1.1.49 | Cpin_6930 or Cpin_1471 or MetaCyc_GHYR_7026_MONOMER | -
MNXR3464_i: (S)-malate:NAD+ oxidoreductase | H(+) + NADH(2-) + oxaloacetate ⇌ NAD(+) + (S)-malate | intracellular | 1.1.1.299, 1.1.1.37, 1.1.1.38 | Cpin_1656 or MetaCyc_GHYR_1701_MONOMER | -
MNXR2338_i: (S)-malate hydro-lyase (fumarate-forming) | H2O + fumarate(2-) ⇌ (S)-malate | intracellular | 4.2.1.2 | Cpin_0238 or MetaCyc_GHYR_245_MONOMER | -
MNXR3471_i: (S)-Malate:NADP+ oxidoreductase(oxaloacetate-decarboxylating) | CO(2) + pyruvate + NADPH ⇌ NADP(+) + (S)-malate | intracellular | 1.1.1.38, 1.1.1.39, 1.1.1.40, 4.1.1.3 | Cpin_1209 or MetaCyc_GHYR_6971_MONOMER or MetaCyc_GHYR_1228_MONOMER | -
MNXR59231_i: (S)-Malate:(acceptor) oxidoreductase | H(+) + FAD + (S)-malate ⇌ H(+) + FADH2 + oxaloacetate | intracellular | 1.1.5.4, 1.1.99.16 | Cpin_2378 | -
MNXR4381_i: phosphate:oxaloacetate carboxy-lyase (adding phosphate;phosphoenolpyruvate-forming) | H(+) + oxaloacetate + phosphate ⇌ CO(2) + H2O + phosphoenolpyruvate | intracellular | 4.1.1.31 | Cpin_1471 or Cpin_6930 | -
MNXR35807_i: pyruvate:ubiquinone oxidoreductase | H2O + pyruvate + Ubiquinone ⇌ CO(2) + acetate + Ubiquinol | intracellular | 1.2.5.1 | Cpin_2427 | -
MNXR657_i: Acetaldehyde:NAD+ oxidoreductase | H2O + acetaldehyde + NAD(+) ⇌ 2 H(+) + NADH(2-) + acetate | intracellular | 1.17.1.4, 1.2.1.18, 1.2.1.19, 1.2.1.21, 1.2.1.22, 1.2.1.24, 1.2.1.28, 1.2.1.3, 1.2.1.31, 1.2.1.32, 1.2.1.36, 1.2.1.39, 1.2.1.41, 1.2.1.46, 1.2.1.47, 1.2.1.48, 1.2.1.5, 1.2.1.69, 1.2.1.8, 1.5.1.12 | Cpin_0449 or Cpin_2087 or Cpin_3681 or Cpin_4152 or MetaCyc_GHYR_458_MONOMER or MetaCyc_GHYR_1308_MONOMER or MetaCyc_GHYR_2376_MONOMER or MetaCyc_GHYR_3752_MONOMER or MetaCyc_GHYR_4042_MONOMER or MetaCyc_GHYR_5665_MONOMER | -
MNXR390_i: ATP:acetate phosphotransferase | acetyl phosphate(2-) + ADP ⇌ acetate + ATP | intracellular | 2.7.2.1, 2.7.2.15 | Cpin_6386 or MetaCyc_GHYR_6474_MONOMER | -
MNXR56306_i: ATP:acetate adenylyltransferase | H(+) + acetate + ATP ⇌ diphosphate(3-) + acetyl AMP | intracellular | 6.2.1.1 | Cpin_0917 | -
MNXR56276_i: acetyl adenylate:CoA acetyltransferase | H(+) + AMP + acetyl-CoA(4-) ⇌ CoA + acetyl AMP | intracellular | 6.2.1.1 | Cpin_0917 | -
MNXR8294_i: diphosphate:acetate phosphotransferase | acetyl phosphate(2-) + phosphate ⇌ diphosphate(3-) + acetate | intracellular | 2.7.2.12 | Cpin_6386 | -
MNXR658_i: Acetaldehyde:NADP+ oxidoreductase | H2O + NADP(+) + acetaldehyde ⇌ 2 H(+) + acetate + NADPH | intracellular | 1.2.1.3, 1.2.1.4, 1.2.1.5 | Cpin_0449 or Cpin_2087 or Cpin_3681 or Cpin_4152 | -
MNXR461_i: Acetyl phosphate phosphohydrolase | H2O + acetyl phosphate(2-) ⇌ H(+) + acetate + phosphate | intracellular | 3.6.1.7 | Cpin_6207 | -
MNXR9724_i: Acetate:CoA ligase (ADP-forming) | CoA + acetate + ATP ⇌ acetyl-CoA(4-) + ADP + phosphate | intracellular | 6.2.1.13 | Cpin_0917 | -
MNXR3135_i: acetyl-CoA:3-methyl-2-oxobutanoate C-acetyltransferase (thioester-hydrolysing, carboxymethyl-forming) | H2O + acetyl-CoA(4-) + 3-methyl-2-oxobutanoate ⇌ H(+) + CoA + (2S)-2-isopropylmalate(2-) | intracellular | 2.3.3.13, 4.1.3.12 | Cpin_1986 or MetaCyc_GHYR_2040_MONOMER | -
MNXR358_i: Acetyl-CoA:carbon-dioxide ligase (ADP-forming) | H(+) + malonyl-CoA(5-) + ADP + phosphate ⇌ acetyl-CoA(4-) + ATP + bicarbonate | intracellular | 6.4.1.2 | Cpin_1521 or Cpin_1659 or Cpin_1660 or Cpin_3664 or Cpin_6634 | -
MNXR4112_i: Pyruvate:carbon-dioxide ligase (ADP-forming) | pyruvate + ATP + bicarbonate ⇌ H(+) + oxaloacetate + ADP + phosphate | intracellular | 6.4.1.1 | - | -
MNXR55831_i: GTP:oxaloacetate carboxy-lyase (adding GTP;phosphoenolpyruvate-forming) | H(+) + oxaloacetate + GTP ⇌ CO(2) + GDP(2-) + phosphoenolpyruvate | intracellular | 4.1.1.32 | Cpin_1471 or Cpin_6930 | -
MNXR3470_i: (S)-malate:NAD+ oxidoreductase (decarboxylating) | NAD(+) + (S)-malate ⇌ NADH(2-) + CO(2) + pyruvate | intracellular | 1.1.1.38, 1.1.1.39, 1.1.1.40, 4.1.1.3 | Cpin_1209 or MetaCyc_GHYR_6971_MONOMER | -
MNXR56605_i: pyruvate:ferredoxin 2-oxidoreductase (CoA-acetylating) | H(+) + CO(2) + reduced ferredoxin + acetyl-CoA(4-) ⇌ CoA + oxidized ferredoxin + pyruvate | intracellular | 1.2.7.-, 1.2.7.1 | Cpin_5455 or Cpin_6263 or Cpin_6441 or Cpin_7085 or Cpin_7124 | -
MNXR4545_i: ATP:pyruvate 2-O-phosphotransferase | pyruvate + ATP ⇌ H(+) + ADP + phosphoenolpyruvate | intracellular | 2.7.1.40 | Cpin_2321 or Cpin_5469 or Cpin_0173 or Cpin_2960 or MetaCyc_GHYR_2379_MONOMER | -
MNXR4414_i: ATP:pyruvate,water phosphotransferase | H2O + pyruvate + ATP ⇌ 2 H(+) + AMP + phosphoenolpyruvate + phosphate | intracellular | 2.7.9.2 | Cpin_0173 or Cpin_2960 or Cpin_2321 or MetaCyc_GHYR_176_MONOMER or MetaCyc_GHYR_3026_MONOMER | -
MNXR15015_i: NTP:pyruvate O2-phosphotransferase | pyruvate + ribonucleoside triphosphate ⇌ ribonucleoside diphosphate + phosphoenolpyruvate | intracellular | 2.7.1.40 | Cpin_2321 or Cpin_0173 or Cpin_2960 | -
MNXR57656_i: ITP:oxaloacetate carboxy-lyase (adding ITP; phosphoenolpyruvate-forming) | H(+) + CO(2) + phosphoenolpyruvate + IDP ⇌ ITP(3-) + oxaloacetate | intracellular | 4.1.1.32, 4.1.1.49 | Cpin_1471 or Cpin_6930 | -
MNXR3468_i: (S)-malate:NADP+ oxidoreductase | H(+) + oxaloacetate + NADPH ⇌ NADP(+) + (S)-malate | intracellular | 1.1.1.299, 1.1.1.82 | Cpin_1656 or MetaCyc_GHYR_6971_MONOMER | -
MNXR3212_i: (R)-Lactate:NAD+ oxidoreductase | H(+) + NADH(2-) + pyruvate ⇌ (R)-lactate + NAD(+) | intracellular | 1.1.1.28 | Cpin_5669 or MetaCyc_GHYR_5752_MONOMER | -
MNXR2772_i: (R)-S-Lactoylglutathione hydrolase | H(+) + (R)-lactate + glutathione ⇌ (R)-S-lactoylglutathionate(1-) + H2O | intracellular | 3.1.2.6 | - | -
MNXR3231_i: (R)-S-Lactoylglutathione methylglyoxal-lyase (isomerizing) | methylglyoxal + glutathione ⇌ (R)-S-lactoylglutathionate(1-) | intracellular | 4.4.1.5 | Cpin_3973 or Cpin_4344 or MetaCyc_GHYR_3126_MONOMER | -
MNXR3205_i: (R)-Lactaldehyde:NAD+ 2-oxidoreductase | H2O + NAD(+) + (R)-lactaldehyde ⇌ 2 H(+) + NADH(2-) + (R)-lactate | intracellular | 1.2.1.21, 1.2.1.23 | - | -
MNXR60456_i: enzyme N6-(dihydrolipoyl)lysine:NAD+ oxidoreductase | H(+) + NADH(2-) + Enzyme N6-(lipoyl)lysine ⇌ dihydrolipoylprotein + NAD(+) | intracellular | 1.8.1.4 | Cpin_6263 or Cpin_7124 or Cpin_1031 or Cpin_1154 or Cpin_2331 or Cpin_6126 or Cpin_6839 or Cpin_6840 or Cpin_0808 or Cpin_1538 or Cpin_5455 or Cpin_6441 or Cpin_7085 | -
MNXR353_i: acetaldehyde:NAD+ oxidoreductase (CoA-acetylating) | H(+) + NADH(2-) + acetyl-CoA(4-) ⇌ CoA + acetaldehyde + NAD(+) | intracellular | 1.2.1.10 | MetaCyc_GHYR_458_MONOMER or MetaCyc_GHYR_1308_MONOMER or MetaCyc_GHYR_2376_MONOMER or MetaCyc_GHYR_3752_MONOMER or MetaCyc_GHYR_5665_MONOMER | -
MNXR3204_i: (S)-lactaldehyde:NAD+ oxidoreductase | H2O + (S)-lactaldehyde + NAD(+) ⇌ 2 H(+) + NADH(2-) + (S)-lactate | intracellular | 1.2.1.-, 1.2.1.21, 1.2.1.22 | - | -
MNXR3215_i: (S)-Lactate:NAD+ oxidoreductase | H(+) + NADH(2-) + pyruvate ⇌ (S)-lactate + NAD(+) | intracellular | 1.1.1.27 | MetaCyc_GHYR_6971_MONOMER | -
MNXR4175_i: Acetyl-CoA:formate C-acetyltransferase | CoA + pyruvate ⇌ acetyl-CoA(4-) + formate | intracellular | 1.97.1.4, 2.3.1.54 | Cpin_5455 or Cpin_6263 or Cpin_6441 or Cpin_7085 or Cpin_7124 | -
MNXR4502_i: acetyl-CoA:phosphate acetyltransferase | CoA + acetyl phosphate(2-) ⇌ acetyl-CoA(4-) + phosphate | intracellular | 2.3.1.8 | MetaCyc_GHYR_1228_MONOMER | -
MNXR429_i: Acetyl-CoA hydrolase | H2O + acetyl-CoA(4-) ⇌ H(+) + CoA + acetate | intracellular | 3.1.2.1 | MetaCyc_GHYR_5077_MONOMER | -
MNXR35686_i: Succinate:ubiquinone oxidoreductase | succinate(2-) + Ubiquinone ⇌ Ubiquinol + fumarate(2-) | intracellular | 1.3.5.1 | Cpin_6534 or Cpin_6535 or Cpin_6536 | -

Genes: Cpin_0449, Cpin_2087, Cpin_3681, Cpin_4152, MetaCyc_GHYR_458_MONOMER, MetaCyc_GHYR_1308_MONOMER, MetaCyc_GHYR_2376_MONOMER, MetaCyc_GHYR_3752_MONOMER, MetaCyc_GHYR_4042_MONOMER, MetaCyc_GHYR_5665_MONOMER, Cpin_5455, Cpin_6441, Cpin_1921, Cpin_1922, Cpin_6128, Cpin_6263, Cpin_7085, Cpin_7124, MetaCyc_GHYR_5535_MONOMER, Cpin_2321, Cpin_5469, Cpin_0173, Cpin_2960, MetaCyc_GHYR_2379_MONOMER, Cpin_1031, Cpin_1154, Cpin_2331, Cpin_6126, Cpin_6839, Cpin_6840, Cpin_0808, Cpin_1538, Cpin_6930, Cpin_1471, MetaCyc_GHYR_7026_MONOMER, Cpin_0238, MetaCyc_GHYR_245_MONOMER, Cpin_1656, MetaCyc_GHYR_1701_MONOMER, Cpin_6443, Cpin_1986, MetaCyc_GHYR_2040_MONOMER, Cpin_6386, MetaCyc_GHYR_6474_MONOMER, MetaCyc_GHYR_176_MONOMER, MetaCyc_GHYR_3026_MONOMER, Cpin_3973, Cpin_4344, MetaCyc_GHYR_3126_MONOMER, Cpin_5669, MetaCyc_GHYR_5752_MONOMER, Cpin_1209, MetaCyc_GHYR_6971_MONOMER, MetaCyc_GHYR_1228_MONOMER, Cpin_2378, Cpin_2427, Cpin_0917, Cpin_1521, Cpin_1659, Cpin_1660, Cpin_3664, Cpin_6634, Cpin_6207, Cpin_6534, Cpin_6535, Cpin_6536, MetaCyc_GHYR_5077_MONOMER